AGORA2 Enterococcus faecalis HIP11704: Drug metabolism
Organism: Enterococcus faecalis HIP11704
6 reactions and 7 genes.

1. Alkaline Phosphatase (Fostamatinib) (ALKP_R788)
   O2 + R788 (Fostamatinib) -> CO2 + H+ + phosphate + R406  (cytosol)
   Genes: 565646.5.337.peg

2. Chloramphenicol Microbiota nitroreduction (CAP_NR)
   Chloramphenicol + H+ + NADPH <-> H2O + NADP+ + Nitrosochloramphenicol  (cytosol)
   Genes: 565646.5.744.peg

3. Clonazepam Microbiota nitroreduction (CZP_NR)
   Clonazepam + 3 H+ + 3 NADPH <-> 7-Aminoclonazepam + 2 H2O + 3 NADP+  (cytosol)
   Genes: 565646.5.744.peg

4. Cytidine Deaminase (Gemcitabine) (DFDCYTDD)
   Gemcitabine + H2O + H+ -> 2,2-Difluorodeoxyuridine + Ammonium  (cytosol)
   Genes: 565646.5.1579.peg

5. Cytosine Deaminase (5-Fluorocytosine) (FCSND)
   5-Fluorocytosine + H2O + H+ -> 5-Fluorouracil + Ammonium  (cytosol)
   Genes: 565646.5.2644.peg or 565646.5.2645.peg or 565646.5.719.peg or 565646.5.732.peg

6. Nitrazepam Microbiota nitroreduction (NZP_NR)
   3 H+ + 3 NADPH + Nitrazepam, Benzalin, Neozepam <-> 7-Amino Nitrozepam + 2 H2O + 3 NADP+  (cytosol)
   Genes: 565646.5.744.peg